Methionine Metabolism in Arcobacter cryaerophilus L406
Subsystem of EMBL GEMs Arcobacter cryaerophilus L406, a genome-scale metabolic model of Arcobacter cryaerophilus L406. It holds 20 reactions and 12 genes.
The model file names no subsystems; reactions are grouped by the subsystem or pathway that their identifiers have in BiGG, VMH, KEGG or MetaCyc, so a group may be only a fragment of its pathway.

1. Homoserine O trans acetylase, EC 2.3.1.31
   Acetyl-CoA + L-Homoserine <-> CoA + O Acetyl L homoserine  (cytosol)
   Genes: WP_066218177.1 or WP_082762644.1

2. O acetylhomoserine  thiol  lyase, EC 2.5.1.49
   Hydrogen sulfide + O Acetyl L homoserine -> Acetate + H+ + L-Homocysteine  (cytosol)
   Genes: WP_066218177.1 or WP_066218877.1

3. Homocysteine S-methyltransferase, EC 2.1.1.10
   S-Adenosyl-L-methionine + L-Homocysteine -> S-Adenosyl-L-homocysteine + H+ + L-Methionine  (cytosol)
   Genes: WP_066167333.1

4. S-adenosylhomocysteine nucleosidase, EC 3.2.2.9
   S-Adenosyl-L-homocysteine + H2O -> Adenine + S-Ribosyl-L-homocysteine  (cytosol)
   Genes: WP_066221840.1

5. S-ribosylhomocysteine cleavage enzyme, EC 4.4.1.21
   S-Ribosyl-L-homocysteine -> 4,5-dihydroxy-2,3-pentanedione + L-Homocysteine  (cytosol)
   Genes: WP_066219985.1

6. 4,5-dihydroxy-2,3-pentanedione cyclization (spontaneous)
   4,5-dihydroxy-2,3-pentanedione -> H2O + 4-hydroxy-5-methyl-3(2H)-furanone  (cytosol)
   Genes: none (spontaneous)

7. Methionine synthase, EC 2.1.1.13
   5-Methyltetrahydrofolate + L-Homocysteine -> H+ + L-Methionine + 5,6,7,8-Tetrahydrofolate  (cytosol)
   Genes: WP_066219971.1 or WP_066220433.1

8. Methionine adenosyltransferase, EC 2.5.1.6
   ATP + H2O + L-Methionine -> S-Adenosyl-L-methionine + Phosphate + Diphosphate  (cytosol)
   Genes: WP_066219479.1

9. Methionine oxidation (spontaneous)
   Hydrogen peroxide + L-Methionine -> H2O + L-Methionine Sulfoxide  (cytosol)
   Genes: none (spontaneous)

10. L-methionine-S-oxide reductase, EC 1.8.4.14
   L-Methionine Sulfoxide + Reduced thioredoxin -> H2O + L-Methionine + Oxidized thioredoxin  (cytosol)
   Genes: WP_066221794.1

11. Methionine oxidation 2 (spontaneous)
   Hydrogen peroxide + L-Methionine -> H2O + L-methionine-R-sulfoxide  (cytosol)
   Genes: none (spontaneous)

12. L-methionine-R-sulfoxide reductase, EC 1.8.4.14
   L-methionine-R-sulfoxide + Reduced thioredoxin -> H2O + L-Methionine + Oxidized thioredoxin  (cytosol)
   Genes: WP_066221794.1

13. METS, EC 2.1.1.13
   5-Methyltetrahydrofolate + L-Homocysteine -> L-Methionine + 5,6,7,8-Tetrahydrofolate  (cytosol)
   Genes: WP_066220433.1

14. Metb1, EC 2.5.1.48
   L-Cysteine + O Acetyl L homoserine -> Acetate + L-Cystathionine + H+  (cytosol)
   Genes: WP_066218877.1 or WP_066218903.1

15. Cystathionine g lyase, EC 4.4.1.1
   L-Cystathionine + H2O -> 2-Oxobutanoate + L-Cysteine + Ammonium  (cytosol)
   Genes: WP_066218877.1

16. O-succinylhomoserine lyase (L-cysteine), EC 2.5.1.48
   L-Cysteine + O-Succinyl-L-homoserine -> L-Cystathionine + H+ + Succinate  (cytosol)
   Genes: WP_066218177.1 or WP_066218877.1

17. Cystathionine b-lyase, EC 4.4.1.8
   L-Cystathionine + H2O -> L-Homocysteine + Ammonium + Pyruvate  (cytosol)
   Genes: WP_066218652.1 or WP_066218877.1

18. Homoserine O-succinyltransferase, EC 2.3.1.46
   L-Homoserine + Succinyl-CoA -> CoA + O-Succinyl-L-homoserine  (cytosol)

19. O-succinylhomoserine lyase (H2S), EC 2.5.1.48
   Hydrogen sulfide + O-Succinyl-L-homoserine -> H+ + L-Homocysteine + Succinate  (cytosol)
   Genes: WP_066218177.1 or WP_066218877.1

20. O succinylhomoserine lyase  elimination   reversible, EC 4.2.99.9
   H2O + O-Succinyl-L-homoserine -> 2-Oxobutanoate + H+ + Ammonium + Succinate  (cytosol)
   Genes: WP_066218877.1

Genes: WP_066221840.1, WP_066218177.1, WP_066218877.1, WP_066218652.1, WP_066167333.1, WP_082762644.1, WP_066219479.1, WP_066218903.1, WP_066219971.1, WP_066220433.1, WP_066221794.1, WP_066219985.1